One subsystem of 147206.0 (lanl/friendlyNets), a genome-scale metabolic model of Collinsella stercoris: 11 reactions and 6 genes.
The model file names no subsystems; reactions are grouped by the subsystem or pathway that their identifiers have in BiGG, VMH, KEGG or MetaCyc, so a group may be only a fragment of its pathway.

reaction | equation | compartment | EC | gene rule | PMID
1-Deoxy-D-xylulose-5-phosphate isomeroreductase | 2-C-methyl-D-erythritol4-phosphate + NADP <-> 1-deoxy-D-xylulose5-phosphate + NADPH + H+ | cytosol | 1.1.1.267 | dxr [WP_006721239.1] | -
CTP: 2-C-Methyl-D-erythritol 4-phosphate cytidylyltransferase | CTP + 2-C-methyl-D-erythritol4-phosphate -> PPi + 4--cytidine5-diphospho-2-C-methyl-D-erythritol | cytosol | 2.7.7.60 | NQ498_RS01070 [WP_006720931.1] | -
ATP:4-(Cytidine 5'-diphospho)-2-C-methyl-D-erythritol 2-phosphotransferase | 4--cytidine5-diphospho-2-C-methyl-D-erythritol + ATP -> ADP + H+ + 2-phospho-4--cytidine5-diphospho-2-C-methyl-D-erythritol | cytosol | 2.7.1.148 | ispE [WP_006720909.1] | -
2-Phospho-4-(cytidine 5'-diphospho)-2-C-methyl-D-erythritol CMP-lyase (cyclizing) | 2-phospho-4--cytidine5-diphospho-2-C-methyl-D-erythritol <-> 2-C-methyl-D-erythritol2-4-cyclodiphosphate + CMP | cytosol | 4.6.1.12 | ispF [WP_006720932.1] | -
(E)-4-hydroxy-3-methylbut-2-en-1-yl-diphosphate:oxidized ferredoxinoxidoreductase (hydrating) | 2 H+ + 2-C-methyl-D-erythritol2-4-cyclodiphosphate + 2 Reducedferredoxin -> H2O + 1-Hydroxy-2-methyl-2-butenyl 4-diphosphate + 2 Oxidizedferredoxin | cytosol | 1.17.7.1 | - | -
1-hydroxy-2-methyl-2-(E)-butenyl 4-diphosphate reductase (dmpp) | 1-Hydroxy-2-methyl-2-butenyl 4-diphosphate + NADH + H+ -> DMAPP + H2O + NAD | cytosol | 1.17.1.2 | NQ498_RS08655 [WP_006721225.1] | -
Dimethylallyl-diphosphate:isopentenyl-diphosphate | Isopentenyldiphosphate + DMAPP -> Geranyldiphosphate + PPi + H+ | cytosol | 2.5.1.1 | - | -
Geranyl-diphosphate:isopentenyl-diphosphate geranyltrans-transferase | Isopentenyldiphosphate + Geranyldiphosphate -> PPi + H+ + Farnesyldiphosphate | cytosol | 2.5.1.10 | - | -
(2E,6E)-farnesyl-diphosphate:isopentenyl-diphosphate farnesyltranstransferase (adding 4 isopentenyl units) | 4 Isopentenyldiphosphate + Farnesyldiphosphate -> 4 PPi + 4 H+ + all-trans-Heptaprenyl diphosphate | cytosol | 2.5.1.30 | NQ498_RS02765 [WP_006720548.1] | -
isopentenyl-diphosphate:NAD(P)+ oxidoreductase | NADPH + H+ + 1-Hydroxy-2-methyl-2-butenyl 4-diphosphate -> H2O + NADP + Isopentenyldiphosphate | cytosol | 1.17.1.2 | NQ498_RS08655 [WP_006721225.1] | -
(2E,6E)-farnesyl-diphosphate:isopentenyl-diphosphate cistransferase (adding 8 isopentenyl units) | 7 Isopentenyldiphosphate + trans,trans,cis-Geranylgeranyl diphosphate -> 7 PPi + 7 H+ + Bactoprenyl diphosphate | cytosol | 2.5.1.31 | - | -

Genes: dxr, ispF, ispE, NQ498_RS08655, NQ498_RS01070, NQ498_RS02765

Subsystem: Terpenoid backbone biosynthesis